Murein Biosynthesis in Bittarella massiliensis GD6
Subsystem of EMBL GEMs Bittarella massiliensis GD6, a genome-scale metabolic model of Bittarella massiliensis GD6. It holds 11 reactions and 4 genes.
The model file names no subsystems; reactions are grouped by the subsystem or pathway that their identifiers have in BiGG, VMH, KEGG or MetaCyc, so a group may be only a fragment of its pathway.

reaction | equation | compartment | EC | gene rule | PMID
MDDCP5pp: Murein D,D-carboxypeptidase (murein5p3p) (periplasm) | H2O + Two linked disacharide pentapeptide and tripeptide murein units (uncrosslinked, middle of chain) → D-Alanine + Two linked disacharide tetrapeptide and tripeptide murein units (uncrosslinked, middle of chain) | periplasm | 3.4.16.4 | WP_059003682.1 | -
MLDCP2Bpp: Murein L,D-carboxypeptidase (murein4p3p) (periplasm) | H2O + Two linked disacharide tetrapeptide and tripeptide murein units (uncrosslinked, middle of chain) → D-Alanine + Two linked disacharide tripeptide murein units (uncrosslinked, middle of chain) | periplasm | 3.4.17.13 | - | -
MPTG: Murein polymerizing transglycosylase | 2 Undecaprenyl-diphospho-N-acetylmuramoyl-(N-acetylglucosamine)-L-ala-D-glu-meso-2,6-diaminopimeloyl-D-ala-D-ala [cytosol] → 2 H+ [cytosol] + 2 Undecaprenyl diphosphate [cytosol] + Two linked disacharide pentapeptide murein units (uncrosslinked, middle of chain) [periplasm] | several | - | WP_052537725.1 or WP_082671773.1 | -
MCTP1App: Murein crosslinking transpeptidase 1A:(A2pm->D-ala) (periplasm) | Two linked disacharide pentapeptide murein units (uncrosslinked, middle of chain) → D-Alanine + Two disacharide linked murein units, pentapeptide crosslinked tetrapeptide (A2pm->D-ala) (middle of chain) | periplasm | - | WP_021658299.1 or WP_082671773.1 | -
MDDCP1pp: Murein D,D-carboxypeptidase (murein5px4p) (periplasm) | H2O + Two disacharide linked murein units, pentapeptide crosslinked tetrapeptide (A2pm->D-ala) (middle of chain) → D-Alanine + Two disacharide linked murein units, tetrapeptide corsslinked tetrapeptide (A2pm->D-ala) (middle of chain) | periplasm | 3.4.16.4 | WP_059003682.1 | -
MCTP1Bpp: Murein crosslinking transpeptidase 1B:(A2pm->A2pm) (periplasm) | Two linked disacharide pentapeptide murein units (uncrosslinked, middle of chain) → D-Alanyl-D-alanine + Two disacharide linked murein units, pentapeptide corsslinked tripeptide (A2pm->A2pm) (middle of chain) | periplasm | - | WP_021658299.1 or WP_082671773.1 | -
MDDCP3pp: Murein D,D-carboxypeptidase (murein5p5p) (periplasm) | H2O + Two linked disacharide pentapeptide murein units (uncrosslinked, middle of chain) → D-Alanine + Two linked disacharide pentapeptide and tetrapeptide murein units (uncrosslinked, middle of chain) | periplasm | 3.4.16.4 | WP_059003682.1 | -
MDDCP4pp: Murein D,D-carboxypeptidase (murein5p4p) (periplasm) | H2O + Two linked disacharide pentapeptide and tetrapeptide murein units (uncrosslinked, middle of chain) → D-Alanine + Two linked disacharide tetrapeptide murein units (uncrosslinked, middle of chain) | periplasm | 3.4.16.4 | WP_059003682.1 | -
MPTG2: Murein polymerizing transglycosylase 2 (three linked units) | Undecaprenyl-diphospho-N-acetylmuramoyl-(N-acetylglucosamine)-L-ala-D-glu-meso-2,6-diaminopimeloyl-D-ala-D-ala [cytosol] + Two linked disacharide pentapeptide murein units (uncrosslinked, middle of chain) [periplasm] → H+ [cytosol] + Undecaprenyl diphosphate [cytosol] + Three linked disacharide pentapeptide murein units (uncrosslinked, middle of chain) [periplasm] | several | - | WP_082671773.1 | -
MCTP2App: Murein crosslinking transpeptidase 1A:(A2pm->D-ala) (periplasm) | Three linked disacharide pentapeptide murein units (uncrosslinked, middle of chain) → 2 D-Alanine + Three disacharide linked murein units (pentapeptide crosslinked tetrapeptide (A2pm->D-ala) tetrapeptide corsslinked tetrapeptide (A2pm->D-ala)) (middle of chain) | periplasm | - | WP_021658299.1 or WP_082671773.1 | -
MDDCP2pp: Murein D,D-carboxypeptidase (murein5px4px4p) (periplasm) | H2O + Three disacharide linked murein units (pentapeptide crosslinked tetrapeptide (A2pm->D-ala) tetrapeptide corsslinked tetrapeptide (A2pm->D-ala)) (middle of chain) → D-Alanine + Three disacharide linked murein units (tetrapeptide crosslinked tetrapeptide (A2pm->D-ala) & tetrapeptide corsslinked tetrapeptide (A2pm->D-ala)) (middle of chain) | periplasm | 3.4.16.4 | WP_059003682.1 | -